AGORA2 Roseburia intestinalis L1 82: Glycolysis/gluconeogenesis
Organism: Roseburia intestinalis L1 82
27 reactions and 31 genes.

1. alcohol dehydrogenase (ethanol) (ALCD2x), EC 1.1.1.1, 1.1.1.71
   Ethanol + NAD+ ⇌ Acetaldehyde + H+ + NADH  (cytosol)
   Genes: 536231.5.peg.3018

2. Enolase (ENO), EC 4.2.1.11
   D-Glycerate 2-phosphate ⇌ H2O + Phosphoenolpyruvate  (cytosol)
   Genes: 536231.5.2704_3.peg or 536231.5.987_3.peg

3. Pyruvate Kinase (PYK), EC 2.7.1.40
   ADP + H+ + Phosphoenolpyruvate → ATP + Pyruvate  (cytosol)
   Genes: 536231.5.2775_36.peg

4. L-Lactate Dehydrogenase (LDH_L), EC 1.1.1.27
   L-lactate + NAD+ ⇌ H+ + NADH + Pyruvate  (cytosol)
   Genes: 536231.5.peg.148 or 536231.5.peg.2270

5. Pyruvate,phosphate dikinase. (PPDK), EC 2.7.9.1
   ATP + phosphate + Pyruvate → AMP + H+ + Phosphoenolpyruvate + Diphosphate  (cytosol)
   Genes: 536231.5.peg.3022 and 536231.5.peg.3023

6. fructose-1-phosphate kinase (FRUK), EC 2.7.1.56
   ATP + D-Fructose 1-phosphate → ADP + D-Fructose 1,6-bisphosphate + H+  (cytosol)
   Genes: 536231.5.peg.264

7. Fructose-Bisphosphate Aldolase (FBA), EC 4.1.2.13
   D-Fructose 1,6-bisphosphate ⇌ Dihydroxyacetone phosphate + Glyceraldehyde 3-phosphate  (cytosol)
   Genes: 536231.5.87_5.peg

8. Triose-Phosphate Isomerase (TPI), EC 5.3.1.1
   Dihydroxyacetone phosphate ⇌ Glyceraldehyde 3-phosphate  (cytosol)
   Genes: 536231.5.2671_45.peg

9. Glyceraldehyde-3-Phosphate Dehydrogenase (GAPD), EC 1.2.1.12, 1.2.1.59
   Glyceraldehyde 3-phosphate + NAD+ + phosphate ⇌ 3-Phospho-D-glyceroyl phosphate + H+ + NADH  (cytosol)
   Genes: 536231.5.2673_11.peg

10. Acylphosphatase (ACYP), EC 3.6.1.7
   3-Phospho-D-glyceroyl phosphate + H2O → 3-Phospho-D-glycerate + H+ + phosphate  (cytosol)
   Genes: 536231.5.peg.3195

11. Phosphoglycerate Kinase (PGK), EC 2.7.2.3
   3-Phospho-D-glycerate + ATP ⇌ 3-Phospho-D-glyceroyl phosphate + ADP  (cytosol)
   Genes: 536231.5.2672_30.peg

12. Phosphoglycerate Mutase (PGM), EC 5.4.2.1, 5.4.2.11, 5.4.2.12
   D-Glycerate 2-phosphate ⇌ 3-Phospho-D-glycerate  (cytosol)
   Genes: 536231.5.3199_33.peg

13. Fructose-Bisphosphatase (FBP), EC 3.1.3.11
   D-Fructose 1,6-bisphosphate + H2O → D-Fructose 6-phosphate + phosphate  (cytosol)
   Genes: 536231.5.1693_9.peg

14. beta-D-Glucose 6-phosphate ketol-isomerase (G6PI3), EC 5.3.1.9
   beta-D-glucose 6-phosphate ⇌ D-Fructose 6-phosphate  (cytosol)
   Genes: 536231.5.peg.2026

15. Phosphofructokinase (PFK), EC 2.7.1.11
   ATP + D-Fructose 6-phosphate → ADP + D-Fructose 1,6-bisphosphate + H+  (cytosol)
   Genes: 536231.5.3208_22.peg or 536231.5.339_22.peg

16. Pyrophosphate--fructose 6-phosphate 1-phosphotransferase, beta subunit (EC 2.7.1.90) (PFK(ppi))
   D-Fructose 6-phosphate + Diphosphate → D-Fructose 1,6-bisphosphate + H+ + phosphate  (cytosol)
   Genes: 536231.5.1155_26.peg

17. Glucose-6-Phosphate Isomerase (PGI), EC 5.3.1.9
   D-Glucose 6-phosphate ⇌ D-Fructose 6-phosphate  (cytosol)
   Genes: 536231.5.2026_27.peg

18. aldose 1-epimerase (glucose), reversible (GALM1r), EC 5.1.3.3
   beta D-glucose ⇌ D-glucose  (cytosol)
   Genes: 536231.5.peg.115 or 536231.5.peg.2657

19. Hexokinase (D-Glucose:ATP) (HEX1), EC 2.7.1.1, 2.7.1.2
   ATP + D-glucose → ADP + D-Glucose 6-phosphate + H+  (cytosol)
   Genes: 536231.5.peg.1496 or 536231.5.peg.1512

20. alpha-D-Glucose 6-phosphate ketol-isomerase (G6PI), EC 5.3.1.9
   D-Glucose 6-phosphate ⇌ beta-D-glucose 6-phosphate  (cytosol)
   Genes: 536231.5.peg.2026

21. phosphoglucomutase (PGMT2), EC 5.4.2.2
   beta D-Glucose 1-phosphate ⇌ beta-D-glucose 6-phosphate  (cytosol)
   Genes: 536231.5.peg.350

22. Phosphoglucomutase (PGMT), EC 5.4.2.2, 5.4.2.5, 5.4.2.8
   D-Glucose 1-phosphate ⇌ D-Glucose 6-phosphate  (cytosol)

23. glucose-1-phosphate adenylyltransferase (GLGC), EC 2.7.7.27
   ATP + D-Glucose 1-phosphate + H+ → ADP alpha-D-glucoside(2-) + Diphosphate  (cytosol)
   Genes: 536231.5.peg.1006 and 536231.5.peg.1007

24. ATPD-glucose 6-phosphotransferase (HEXb), EC 2.7.1.1
   ATP + beta D-glucose → ADP + beta-D-glucose 6-phosphate + H+  (cytosol)
   Genes: 536231.5.peg.1496 or 536231.5.peg.1512

25. pyruvate dehydrogenase (dihydrolipoamide) reversible (PDHbr), EC 2.3.1.12
   S-Acetyldihydrolipoamide + CoA ⇌ Acetyl-CoA + dihydrolipoamide  (cytosol)

26. pyruvate dehydrogenase (dihydrolipoamide dehydrogenase) (PDHc), EC 1.8.1.4
   dihydrolipoamide + NAD+ → H+ + lipoamide + NADH  (cytosol)

27. Phosphofructokinase (PFK_2), EC 2.7.1.11
   ATP + D-Tagatose 6-phosphate → ADP + H+ + D-Tagatose 1,6-biphosphate  (cytosol)
   Genes: 536231.5.peg.1155 or 536231.5.peg.264 or 536231.5.peg.3208 or 536231.5.peg.339